# Cardiolipin Biosynthesis CL(18:2(9Z,12Z)/20:2(11Z,14Z)/22:6(4Z,7Z,10Z,13Z,16Z,19Z)/18:2(9Z,12Z)) (SMP0218106)

Organism: Homo sapiens
Category: Metabolite Pathway / Metabolic

## Summary
Cardiolipin (CL) is an important component of the inner mitochondrial membrane where it constitutes about 20% of the total lipid composition. It is essential for the optimal function of numerous enzymes that are involved in mitochondrial energy metabolism (Wikipedia). Cardiolipin biosynthesis occurs mainly in the mitochondria, but there also exists an alternative synthesis route for CDP-diacylglycerol that takes place in the endoplasmic reticulum. This second route may supplement this pathway. All membrane-localized enzymes are coloured dark green in the image. First, dihydroxyacetone phosphate (or glycerone phosphate) from glycolysis is used by the cytosolic enzyme glycerol-3-phosphate dehydrogenase [NAD(+)] to synthesize sn-glycerol 3-phosphate. Second, the mitochondrial outer membrane enzyme glycerol-3-phosphate acyltransferase esterifies an acyl-group to the sn-1 position of sn-glycerol 3-phosphate to form 1-acyl-sn-glycerol 3-phosphate (lysophosphatidic acid or LPA). Third, the enzyme 1-acyl-sn-glycerol-3-phosphate acyltransferase converts LPA into phosphatidic acid (PA or 1,2-diacyl-sn-glycerol 3-phosphate) by esterifying an acyl-group to the sn-2 position of the glycerol backbone. PA is then transferred to the inner mitochondrial membrane to continue cardiolipin synthesis. Fourth, magnesium-dependent phosphatidate cytidylyltransferase catalyzes the conversion of PA into CDP-diacylglycerol. Fifth, CDP-diacylglycerol--glycerol-3-phosphate 3-phosphatidyltransferase synthesizes phosphatidylglycerophosphate (PGP). Sixth, phosphatidylglycerophosphatase and protein-tyrosine phosphatase dephosphorylates PGP to form phosphatidylglycerol (PG). Last, cardiolipin synthase catalyzes the synthesis of cardiolipin by transferring a phosphatidyl group from a second CDP-diacylglycerol to PG. It requires a divalent metal cation cofactor.

## References
PMID 16678169, PMID 21173190, PMID 22409430, PMID 18238778, PMID 16460752, PMID 24549054, PMID 7772607, PMID 14702039, PMID 17974005